Galactose metabolism in Cellulophaga lytica DSM 7489
Subsystem of KBase model GCF_000190595.1, a genome-scale metabolic model of Cellulophaga lytica DSM 7489. It holds 5 reactions and 7 genes.
The model file names no subsystems; reactions are grouped by the subsystem or pathway that their identifiers have in BiGG, VMH, KEGG or MetaCyc, so a group may be only a fragment of its pathway.

1. ATP:D-tagatose-6-phosphate 1-phosphotransferase, EC 2.7.1.11, 2.7.1.144, 2.7.1.56
   ATP + D-Tagatose 6-phosphate <-> ADP + H+ + D-Tagatose 1,6-biphosphate  (cytosol)
   Genes: pfkA [CELLY_RS13070]

2. UDPglucose 4-epimerase, EC 5.1.3.2
   UDP-glucose <-> UDP-galactose  (cytosol)
   Genes: CELLY_RS13290 and galE [CELLY_RS08145] and galE [CELLY_RS11845] and CELLY_RS04825

3. UTP:alpha-D-galactose-1-phosphate uridylyltransferase, EC 2.7.7.10
   UTP + D-Galactose 1-phosphate <-> PPi + UDP-galactose  (cytosol)
   Genes: CELLY_RS11860

4. ATP:2-dehydro-3-deoxy-galactonokinase, EC 2.7.1.178, 2.7.1.58
   ATP + 2-Dehydro-3-deoxy-D-galactonate <-> ADP + H+ + 2-Dehydro-3-deoxy-D-galactonate 6-phosphate  (cytosol)
   Genes: CELLY_RS09055

5. ATP:D-galactose 1-phosphotransferase, EC 2.7.1.6
   ATP + Galactose <-> ADP + H+ + D-Galactose 1-phosphate  (cytosol)
   Genes: galK [CELLY_RS11855]